AGORA 1.03 Butyricicoccus pullicaecorum 1.2: Reactions with no subsystem
Organism: Butyricicoccus pullicaecorum 1.2
4 reactions and 17 genes.

reaction | equation | compartment | EC | gene rule | PMID
ATPS4: ATP synthase (four protons for one ATP) | ADP [cytosol] + 4 H+ [extracellular space] + phosphate [cytosol] => ATP [cytosol] + H2O [cytosol] + 3 H+ [cytosol] | several | - | (1203606.4.peg.1133 and 1203606.4.peg.1134 and 1203606.4.peg.1135 and 1203606.4.peg.1136 and 1203606.4.peg.1138 and 1203606.4.peg.1139 and 1203606.4.peg.1140 and 1203606.4.peg.2275) or (1203606.4.peg.1909 and 1203606.4.peg.1910 and 1203606.4.peg.1911 and 1203606.4.peg.1912 and 1203606.4.peg.1913 and 1203606.4.peg.1914 and 1203606.4.peg.1915 and 1203606.4.peg.1916) | -
CYTBD: cytochrome oxidase bd (ubiquinol-8: 2 protons) | 2 H+ [cytosol] + 0.5 O2 [cytosol] + Ubiquinol-8 [cytosol] => H2O [cytosol] + 2 H+ [extracellular space] + Ubiquinone-8 [cytosol] | several | - | unknown genes and g.31101.CDS.1142 and unknown gene | -
HYD4: hydrogen:ferredoxin oxidoreductase | Reduced ferredoxin => Oxidized ferredoxin + Hydrogen | cytosol | - | - | -
biomass219 | 0.0079397 10-Formyltetrahydrofolate + 0.0079397 2-Demethylmenaquinone 8 + 0.0079397 5-Methyltetrahydrofolate + 0.0079397 acyl carrier protein + 0.0018061 Peptidoglycan polymer (n subunits) + 0.0079397 Adenosylcobalamin + 0.0018061 Anteisoheptadecanoyllipoteichoic acid (n=24), linked, unsubstituted + 0.0018061 Anteisoheptadecanoyllipoteichoic acid (n=24), linked, N-acetyl-D-glucosamine + 0.0018061 Anteisoheptadecanoyllipoteichoic acid (n=24), linked, D-alanine substituted + 0.0018061 Anteisoheptadecanoyllipoteichoic acid (n=24), linked, glucose substituted + 0.26756 L-alanine + 0.0079397 S-Adenosyl-L-methionine + 0.1934 L-argininium(1+) + 0.14833 L-asparagine + 0.14833 L-aspartate(1-) + 41.2914 ATP + 0.0079397 calcium(2+) + 0.0079397 Chloride + 0.0085871 cardiolipin (tetraoctadecanoyl, n-C18:0) + 0.0085871 cardiolipin (14-methyl-hexadecanoyl, anteiso-C17) + 0.0085871 cardiolipin (15-methyl-hexadecanoyl, iso-C17) + 0.0079397 CoA + 0.0079397 Co2+ + 0.026124 CTP + 0.0079397 Cu2+ + 0.056954 L-cysteine + 0.012339 dATP + 0.014533 dCTP + 0.014533 dGTP + DNA replication + 0.012339 dTTP + 0.0079397 FAD + 0.0079397 Fe2+ + 0.0079397 Fe3+ + 0.26101 L-glutamine + 0.26101 L-glutamate(1-) + 0.40933 Glycine + 0.0018061 glycerol teichoic acid (n=45), linked, unsubstituted + 0.0018061 glycerol teichoic acid (n=45), linked, D-ala substituted + 0.0018061 glycerol teichoic acid (n=45), linked, glucose substituted + 0.0079397 Reduced glutathione + 0.042403 GTP + 41.257 H+ + 0.081948 L-histidine + 0.0018061 Isoheptadecanoyllipoteichoic acid (n=24), linked, unsubstituted + 0.0018061 Isoheptadecanoyllipoteichoic acid (n=24), linked, N-acetyl-D-glucosamine + 0.0018061 Isoheptadecanoyllipoteichoic acid (n=24), linked, D-alanine substituted + 0.0018061 Isoheptadecanoyllipoteichoic acid (n=24), linked, glucose substituted + 0.27043 L-isoleucine + 0.0079397 potassium + 0.34746 L-leucine + 0.3237 L-lysinium(1+) + 0.1135 L-methionine + 0.0079397 magnesium + 0.0079397 Mn2+ + 0.0079397 Menaquinone 8 + 0.0079397 NAD+ + 0.0079397 NADP+ + 0.0085871 phosphatidylethanolamine (dioctadecanoyl, n-C18:0) + 0.0085871 Phosphatidylethanolamine (14-methyl-hexadecanoyl, anteiso-C17) + 0.0085871 Phosphatidylethanolamine (15-methyl-hexadecanoyl, iso-C17) + 0.0085871 Phosphatidylglycerol (dioctadecanoyl, n-C18:0) + 0.0085871 Phosphatidylglycerol (14-methyl-hexadecanoyl, anteiso-C17) + 0.0085871 Phosphatidylglycerol (15-methyl-hexadecanoyl, iso-C17) + 0.17619 L-phenylalanine + 0.0079397 Protoheme + 0.16103 L-proline + Protein biosynthesis + 0.0079397 Putrescine + 0.0079397 Pyridoxal 5-phosphate + 0.0079397 Ubiquinone-8 + 0.0079397 Riboflavin + RNA transcription + 0.21675 L-serine + 0.0079397 Siroheme + 0.0079397 sulfate + 0.0079397 Spermidine + 0.0018061 Stearoyllipoteichoic acid (n=24), linked, unsubstituted + 0.0018061 Stearoyllipoteichoic acid (n=24), linked, N-acetyl-D-glucosamine + 0.0018061 Stearoyllipoteichoic acid (n=24), linked, D-alanine substituted + 0.0018061 Stearoyllipoteichoic acid (n=24), linked, glucose substituted + 0.0018061 minor teichoic acid (acetylgalactosamine glucose phosphate, n=30) + 0.0079397 5,6,7,8-Tetrahydrofolate + 0.0079397 Thiamine diphosphate + 0.18684 L-threonine + 0.054496 L-tryptophan + 0.11104 L-tyrosine + 0.0018061 Undecaprenyl diphosphate + 0.028225 UTP + 0.30772 L-valine + 0.0079397 Zinc => 0.0072242 Peptidoglycan polymer (n-1 subunits) + 41.257 ADP + 0.0079397 apoprotein + Produced biomass + 0.0079397 Cobinamide + 0.0079397 5,6-Dimethylbenzimidazole + 45.354 H2O + 41.2491 phosphate + 0.18489 Diphosphate | cytosol | - | - | -

Genes: 1203606.4.peg.1133, 1203606.4.peg.1134, 1203606.4.peg.1135, 1203606.4.peg.1136, 1203606.4.peg.1138, 1203606.4.peg.1139, 1203606.4.peg.1140, 1203606.4.peg.2275, 1203606.4.peg.1909, 1203606.4.peg.1910, 1203606.4.peg.1911, 1203606.4.peg.1912, 1203606.4.peg.1913, 1203606.4.peg.1914, 1203606.4.peg.1915, 1203606.4.peg.1916, g.31101.CDS.1142